DL (cumbof/muODE): mupirocin biosynthesis
Organism: an organism or community that the file does not name
3 reactions and 4 genes.

1. Malonyl-CoA:[acyl-carrier-protein] S-malonyltransferase, EC 2.3.1.39
   Malonyl-CoA + ACP => CoA + Malonyl-acyl-carrierprotein-  (cytosol)
   Genes: CP102280_1_1060 or CP102280_1_2313 or CP102280_1_2314
   KEGG R01626; MetaNetX MNXR101421

2. malonyl-[acyl-carrier-protein] carboxy-lyase, EC 2.3.1.-, 2.3.1.41, 4.1.1.-
   H+ + Malonyl-acyl-carrierprotein- => CO2 + Acetyl-ACP  (cytosol)
   KEGG R09482; MetaNetX MNXR101327

3. dTDP-4-amino-4,6-dideoxy-D-glucose acetyltransferase, EC 4.6.1.12
   Acetyl-CoA + dTDP-4-amino-4,6-dideoxy-D-galactose => H+ + CoA + dTDP-4-acetamido-4,6-dideoxy-D-galactose  (cytosol)
   Genes: CP102280_1_1696 or CP102280_1_2314
   KEGG R10142; MetaNetX MNXR104757